Phenylalanine, tyrosine and tryptophan biosynthesis in Oscillibacter sp. CAG:155 (metagenomic species pangenome msp_0391)
Subsystem of Gut microbiome atlas model msp_0391, a genome-scale metabolic model of Oscillibacter sp. CAG:155 (metagenomic species pangenome msp_0391). It holds 13 reactions.
The model file names no subsystems; reactions are grouped by the subsystem or pathway that their identifiers have in BiGG, VMH, KEGG or MetaCyc, so a group may be only a fragment of its pathway.

1. L-Arogenate hydro-lyase (decarboxylating) (rxn00490), EC 4.2.1.51, 4.2.1.91
   H+ + Pretyrosine -> H2O + CO2 + L-Phenylalanine  (cytosol)

2. Phosphoenolpyruvate:D-erythrose-4-phosphate (rxn01332), EC 2.5.1.54, 4.1.2.15
   H2O + Phosphoenolpyruvate + D-Erythrose4-phosphate -> Phosphate + H+ + DAHP  (cytosol)

3. 2-Dehydro-3-deoxy-D-arabino-heptonate 7-phosphate phosphate-lyase (rxn02212), EC 4.2.3.4, 4.6.1.3
   DAHP -> Phosphate + H+ + 5-Dehydroquinate  (cytosol)

4. 3-Dehydroquinate hydro-lyase (rxn02213), EC 4.2.1.10
   5-Dehydroquinate -> H2O + 3-Dehydroshikimate  (cytosol)

5. Shikimate:NADP+ 5-oxidoreductase (rxn01740), EC 1.1.1.25, 1.1.1.282
   NADP + Shikimate <-> NADPH + H+ + 3-Dehydroshikimate  (cytosol)

6. ATP:shikimate 3-phosphotransferase (rxn01739), EC 2.7.1.71
   ATP + Shikimate -> ADP + 3-phosphoshikimate  (cytosol)

7. Phosphoenolpyruvate:3-phosphoshikimate (rxn02476), EC 2.5.1.19
   Phosphoenolpyruvate + 3-phosphoshikimate <-> Phosphate + H+ + 5-O--1-Carboxyvinyl-3-phosphoshikimate  (cytosol)

8. 5-O-(1-Carboxyvinyl)-3-phosphoshikimate phosphate-lyase (rxn01255), EC 4.2.3.5
   5-O--1-Carboxyvinyl-3-phosphoshikimate -> Phosphate + H+ + Chorismate  (cytosol)

9. Chorismate pyruvate-lyase (amino-accepting) (rxn00726), EC 4.1.3.27
   NH3 + Chorismate -> H2O + Pyruvate + H+ + Anthranilate  (cytosol)

10. Chorismate pyruvate-lyase (amino-accepting) (rxn00727), EC 4.1.3.27
   L-Glutamine + Chorismate -> Pyruvate + L-Glutamate + H+ + Anthranilate  (cytosol)

11. Chorismate pyruvatemutase (rxn01256), EC 5.4.99.5
   Chorismate -> Prephenate  (cytosol)

12. Prephenate hydro-lyase (decarboxylating) (rxn01000), EC 4.2.1.51, 4.2.1.91
   H+ + Prephenate -> H2O + CO2 + Phenylpyruvate  (cytosol)

13. Prephenate:NAD+ oxidoreductase(decarboxylating) (rxn01268), EC 1.3.1.12, 1.3.1.43, 1.3.1.52
   NAD + Prephenate -> NADH + CO2 + p-hydroxyphenylpyruvate  (cytosol)